Riboflavin metabolism in Streptococcus pyogenes MGAS10394
Subsystem of 286636.3 (emmamglass/PATHGENN), a genome-scale metabolic model of Streptococcus pyogenes MGAS10394. It holds 4 reactions and 8 genes.
The model file names no subsystems; reactions are grouped by the subsystem or pathway that their identifiers have in BiGG, VMH, KEGG or MetaCyc, so a group may be only a fragment of its pathway.
Identifiers like grc:GI584_04665 are KEGG genes, often of other species, which seem to stand in for this genome's matching genes.

reaction | equation | compartment | EC | gene rule | PMID
rxn31834_c: 5-amino-6-(5-phosphoribitylamino)uracil phosphatase | 5-Amino-6--5-phosphoribitylaminouracil + H2O -> 4--1-D-Ribitylamino-5-aminouracil + Phosphate | cytosol | 3.1.3.-, 3.1.3.104 | grc:GI584_04665 or vil:CFK37_11325 or bmet:BMMGA3_09445 or bay:RBAM_004270 or spi:MGAS10750_Spy1537 | -
rxn32424_c: ATP:riboflavin 5'-phosphotransferase | Riboflavin + ATP <-> FMN + ADP | cytosol | 2.7.1.26 | sbr:SY1_23010 or spa:M6_Spy0950 | -
rxn33129_c: ATP:FMN adenylyltransferase | ATP + FMN -> FAD + PPi | cytosol | 2.7.7.2 | sbr:SY1_23010 or spa:M6_Spy0950 | -
rxn38689_c: Fmn Hydrolase | H2O + FMN -> Phosphate + H+ + Riboflavin | cytosol | 3.1.3.-, 3.1.3.102, 3.1.3.2 | spy:SPy_1113 | -